iEZ481_Glc (JuBiotech/Supplement_to_Heinzel_et_al._MaxEnt_2024): Cysteine Metabolism
Organism: an organism or community that the file does not name
9 reactions and 9 genes.

- 3 h2o + 3 nadp + h2s ⇌ 5 h + 3 nadph + so3 in the cytoplasm. cysI, encoded by cysI.
- atp + h2o + gtp + so3 ⇌ pi + gdp + ppi + aps in the cytoplasm. cysND, encoded by cysND.
- trdrd + aps → 2 h + amp + trdox + so3 in the cytoplasm. cysH_1, encoded by cysH_1.
- atp + aps ⇌ h + adp + paps in the cytoplasm. cysC, encoded by cysC.
- trdrd + paps → 2 h + trdox + so3 + pap in the cytoplasm. cysH_2, encoded by cysH_2.
- h2o + pap → pi + amp in the cytoplasm. unk_34, encoded by unk_34.
- accoa + ser-L → coa + acser in the cytoplasm. cysE, encoded by cysE.
- h2s + acser → h + ac + cys-L in the cytoplasm. cysKM, encoded by cysKM.
- urea → co2 + 2 nh3 in the cytoplasm. ureA, encoded by ureA.

Genes: cysI, cysKM, cysE, cysND, cysH_1, cysC, cysH_2, unk_34, ureA